One subsystem of filtered-Reactions.tbl (DriesClose/Validation-PaRMMoSaHN), a genome-scale metabolic model of an organism or community that the file does not name: 48 reactions and 3 genes.

1. 2,5-dioxopentanoate:NADP+ 5-oxidoreductase, EC 1.2.1.3, 1.1.1.70
   H2O + NADP + 2,5-Dioxopentanoate ⇌ 2 H+ + 2-Oxoglutarate + NADPH  (cytosol)
   Genes: EABAIN_11850
   KEGG R00264; MetaNetX MNXR106443

2. Acetaldehyde:NAD+ oxidoreductase, EC 1.2.1.3, 1.1.1.70
   H2O + NAD + Acetaldehyde → 2 H+ + NADH + Acetate  (cytosol)
   Genes: EABAIN_11850
   KEGG R00710; MetaNetX MNXR95749

3. 3-aminopropanal:NAD+ oxidoreductase, EC 1.2.1.3, 1.1.1.70
   2 H+ + NADH + beta-Alanine ⇌ H2O + NAD + 3-Aminopropanal  (cytosol)
   Genes: EABAIN_11850
   KEGG R00904; MetaNetX MNXR95748

4. acetyl-CoA:putrescine N-acetyltransferase, EC 2.3.1.57
   Acetyl-CoA + Putrescine → H+ + CoA + N-Acetylputrescine  (cytosol)
   Genes: EABAIN_08700
   KEGG R01154; MetaNetX MNXR103335

5. N-Acetylputrescine:oxygen oxidoreductase(deaminating)(flavin-containing), EC 1.4.3.4, 1.4.3.9
   H2O + O2 + N-Acetylputrescine → NH3 + H2O2 + N4-Acetylaminobutanal  (cytosol)
   Genes: EABAIN_01290
   KEGG R04025; MetaNetX MNXR95900

6. N4-Acetylaminobutanal:NAD+ oxidoreductase, EC 1.2.1.3, 1.1.1.70
   H2O + NAD + N4-Acetylaminobutanal ⇌ 2 H+ + NADH + 4-Acetamidobutanoate  (cytosol)
   Genes: EABAIN_11850
   KEGG R05050; MetaNetX MNXR101805

7. D-Glyceraldehyde:NAD+ oxidoreductase, EC 1.2.1.3, 1.1.1.70
   H2O + NAD + D-Glyceraldehyde → 2 H+ + NADH + Glycerate  (cytosol)
   Genes: EABAIN_11850
   KEGG R01752; MetaNetX MNXR100310

8. 4-Aminobutyraldehyde:NAD+ oxidoreductase, EC 1.2.1.3, 1.1.1.70
   H2O + NADP + 4-Aminobutanal → 2 H+ + NADPH + GABA  (cytosol)
   Genes: EABAIN_11850
   KEGG R01986; MetaNetX MNXR94991

9. Tryptamine:oxygen oxidoreductase(deaminating)(flavin-containing), EC 1.4.3.4, 1.4.3.9
   H2O + O2 + Tryptamine → NH3 + H2O2 + Indoleacetaldehyde  (cytosol)
   Genes: EABAIN_01290
   KEGG R02173; MetaNetX MNXR104952

10. Indole-3-acetaldehyde:NAD+ oxidoreductase, EC 1.2.1.3, 1.1.1.70
   H2O + NAD + Indoleacetaldehyde ⇌ 2 H+ + NADH + Indoleacetate  (cytosol)
   Genes: EABAIN_11850
   KEGG R02678; MetaNetX MNXR95744

11. Tyramine:oxygen oxidoreductase(deaminating)(flavin-containing), EC 1.4.3.4, 1.4.3.9
   H2O + O2 + Tyramine → NH3 + H2O2 + 4-Hydroxyphenylacetaldehyde  (cytosol)
   Genes: EABAIN_01290
   KEGG R02382; MetaNetX MNXR104996

12. Aminoacetone:oxygen oxidoreductase(deaminating)(flavin-containing), EC 1.4.3.4, 1.4.3.9
   H2O + O2 + Aminoacetone → NH3 + H2O2 + 2-Oxopropanal  (cytosol)
   Genes: EABAIN_01290
   KEGG R02529; MetaNetX MNXR95149

13. ALDEHYDE DEHYDROGENASE, EC 1.2.1.3, 1.1.1.70
   H2O + NAD + 2-Oxopropanal → 2 H+ + Pyruvate + NADH  (cytosol)
   Genes: EABAIN_11850

14. 4-[(1R)-2-Amino-1-hydroxyethyl]-1,2-benzenediol:oxygen oxidoreductase(deaminating)(flavin-containing), EC 1.4.3.4, 1.4.3.9
   H2O + O2 + Arterenol → NH3 + H2O2 + 3,4-Dihydroxymandelaldehyde  (cytosol)
   Genes: EABAIN_01290
   KEGG R02532; MetaNetX MNXR94988

15. 3,4-Dihydroxymandelaldehyde:NAD+ oxidoreductase, EC 1.2.1.3, 1.1.1.70
   H2O + NAD + 3,4-Dihydroxymandelaldehyde ⇌ 2 H+ + NADH + Dihydroxymandelic acid  (cytosol)
   Genes: EABAIN_11850
   KEGG R04882; MetaNetX MNXR109188

16. 4-aminobutanal:NAD+ 1-oxidoreductase, EC 1.2.1.3, 1.1.1.70
   H2O + NAD + 4-Aminobutanal → 2 H+ + NADH + GABA  (cytosol)
   Genes: EABAIN_11850
   KEGG R02549; MetaNetX MNXR95191

17. Phenethylamine:oxygen oxidoreductase (deaminating), EC 1.4.3.4, 1.4.3.9
   H2O + O2 + Phenethylamine → NH3 + H2O2 + alpha-Tolualdehyde  (cytosol)
   Genes: EABAIN_01290
   KEGG R02613; MetaNetX MNXR102461

18. 5-Hydroxytryptamine:oxygen oxidoreductase(deaminating)(flavin-containing), EC 1.4.3.4, 1.4.3.9
   H2O + O2 + Serotonin → NH3 + H2O2 + 5-Hydroxyindoleacetaldehyde  (cytosol)
   Genes: EABAIN_01290
   KEGG R02908; MetaNetX MNXR95082

19. 5-Hydroxyindoleacetaldehyde:NAD+ oxidoreductase, EC 1.2.1.3, 1.1.1.70
   H2O + NAD + 5-Hydroxyindoleacetaldehyde ⇌ 2 H+ + NADH + 5-Hydroxyindoleacetate  (cytosol)
   Genes: EABAIN_11850
   KEGG R04903; MetaNetX MNXR109205

20. 4-[(1R)-1-Hydroxy-2-(methylamino)ethyl]-1,2-benzenediol:oxygen oxidoreductase(deaminating)(flavin-containing), EC 1.4.3.4, 1.4.3.9
   H2O + O2 + L-Adrenaline → H2O2 + Methanamine + 3,4-Dihydroxymandelaldehyde  (cytosol)
   Genes: EABAIN_01290
   KEGG R02919; MetaNetX MNXR107825

21. 2-Propyn-1-al:NAD+ oxidoreductase, EC 1.2.1.3, 1.1.1.70
   H2O + NAD + 2-Propyn-1-al ⇌ 2 H+ + NADH + Propynoate  (cytosol)
   Genes: EABAIN_11850
   KEGG R02940; MetaNetX MNXR107839

22. D-Glucuronolactone:NAD+ oxidoreductase, EC 1.2.1.3, 1.1.1.70
   2 H2O + NAD + Glucurone → 3 H+ + NADH + D-Glucarate  (cytosol)
   Genes: EABAIN_11850
   KEGG R02957; MetaNetX MNXR95753

23. 4-Trimethylammoniobutanal:NAD+ 1-oxidoreductase, EC 1.2.1.3, 1.1.1.70
   H2O + NAD + 4-Trimethylammoniobutanal ⇌ 2 H+ + NADH + gamma-butyrobetaine  (cytosol)
   Genes: EABAIN_11850
   KEGG R03283; MetaNetX MNXR108074

24. (S)-Methylmalonate semialdehyde:NAD+ oxidoreductase, EC 1.2.1.3, 1.1.1.70
   H2O + NAD + 3-Oxo-2-methylpropanoate ⇌ 2 H+ + NADH + Methylmalonate  (cytosol)
   Genes: EABAIN_11850

25. Imidazole acetaldehyde:NAD+ oxidoreductase, EC 1.2.1.3, 1.1.1.70
   H2O + NAD + Imidazole acetaldehyde ⇌ 2 H+ + NADH + 4-Imidazoleacetate  (cytosol)
   Genes: EABAIN_11850
   KEGG R04065; MetaNetX MNXR95745

26. 4-(2-Aminoethyl)-1,2-benzenediol:oxygen oxidoreductase(deaminating)(flavin-containing), EC 1.4.3.4, 1.4.3.9
   H2O + O2 + Dopamine → NH3 + H2O2 + Protocatechuatealdehyde  (cytosol)
   Genes: EABAIN_01290
   KEGG R04300; MetaNetX MNXR94989

27. 3,4-Dihydroxyphenylacetaldehyde:NAD+ oxidoreductase, EC 1.2.1.3, 1.1.1.70
   H2O + NAD + Protocatechuatealdehyde ⇌ 2 H+ + NADH + Homoprotocatechuate  (cytosol)
   Genes: EABAIN_11850
   KEGG R03300; MetaNetX MNXR94831

28. 3alpha,7alpha-Dihydroxy-5beta-cholestan-26-al:NAD+ oxidoreductase, EC 1.2.1.3, 1.1.1.70
   H2O + NAD + 3alpha,7alpha-Dihydroxy-5beta-cholestan-26-al ⇌ 2 H+ + NADH + 3alpha,7alpha-Dihydroxy-5beta-cholestanate  (cytosol)
   Genes: EABAIN_11850
   KEGG R04506; MetaNetX MNXR108934

29. N-Methylhistamine:oxygen oxidoreductase (deaminating) (copper-containing), EC 1.4.3.4, 1.4.3.9
   H2O + O2 + 3-Methylhistamine → NH3 + H2O2 + Methylimidazoleacetaldehyde  (cytosol)
   Genes: EABAIN_01290
   KEGG R04674; MetaNetX MNXR109037

30. 3-Methoxytyramine:oxygen oxidoreductase (deaminating) (copper-containing), EC 1.4.3.4, 1.4.3.9
   H2O + O2 + 3-Methoxytyramine → NH3 + H2O2 + 3-Methoxy-4-hydroxyphenylacetaldehyde  (cytosol)
   Genes: EABAIN_01290
   KEGG R04890; MetaNetX MNXR94931

31. L-Normetanephrine:oxygen oxidoreductase (deaminating) (copper-containing), EC 1.4.3.4, 1.4.3.9
   H2O + O2 + L-Normetanephrine → NH3 + H2O2 + 3-Methoxy-4-hydroxyphenylglycolaldehyde  (cytosol)
   Genes: EABAIN_01290
   KEGG R04893; MetaNetX MNXR109198

32. 3-Methoxy-4-hydroxyphenylglycolaldehyde:NAD+ oxidoreductase, EC 1.2.1.3, 1.1.1.70
   H2O + NAD + 3-Methoxy-4-hydroxyphenylglycolaldehyde ⇌ 2 H+ + NADH + Vanillylmandelic acid  (cytosol)
   Genes: EABAIN_11850
   KEGG R04891; MetaNetX MNXR109196

33. L-Metanephrine:oxygen oxidoreductase (deaminating) (flavin-containing), EC 1.4.3.4, 1.4.3.9
   H2O + O2 + L-Metanephrine → H2O2 + Methanamine + 3-Methoxy-4-hydroxyphenylglycolaldehyde  (cytosol)
   Genes: EABAIN_01290
   KEGG R04894; MetaNetX MNXR109199

34. 3-Hydroxykynurenamine:oxygen oxidoreductase(deaminating)(flavin-containing), EC 1.4.3.4, 1.4.3.9
   O2 + 3-Hydroxykynurenamine → NH3 + H2O2 + Quinoline-4,8-diol  (cytosol)
   Genes: EABAIN_01290
   KEGG R04907; MetaNetX MNXR94907

35. 5-Hydroxykynurenamine:oxygen oxidoreductase(deaminating)(flavin-containing), EC 1.4.3.4, 1.4.3.9
   O2 + 5-Hydroxykynurenamine → NH3 + H2O2 + Quinoline-4,6-diol  (cytosol)
   Genes: EABAIN_01290

36. Chloroacetaldehyde:NAD+ oxidoreductase, EC 1.2.1.3, 1.1.1.70
   H2O + NAD + 2-Chloroethanal ⇌ 2 H+ + NADH + Chloroacetic acid  (cytosol)
   Genes: EABAIN_11850
   KEGG R05286; MetaNetX MNXR109457

37. Aldehyde:NAD+ oxidoreductase, EC 1.2.1.3, 1.1.1.70
   H2O + NAD + Perillaldehyde ⇌ 2 H+ + NADH + Perillic acid  (cytosol)
   Genes: EABAIN_11850
   KEGG R06366; MetaNetX MNXR110183

38. Spermidine acetyltransferase, EC 2.3.1.57
   Acetyl-CoA + Spermidine → H+ + CoA + N1-Acetylspermidine  (cytosol)
   Genes: EABAIN_08700
   MetaNetX MNXR104491

39. Spermidine acetyltransferase (N8), EC 2.3.1.57
   Acetyl-CoA + Spermidine → H+ + CoA + N8-Acetylspermidine  (cytosol)
   Genes: EABAIN_08700
   MetaNetX MNXR104492

40. diamine transaminase, EC 2.3.1.57
   Acetyl-CoA + Spermine → H+ + CoA + N1-Acetylspermine  (cytosol)
   Genes: EABAIN_08700
   MetaNetX MNXR97455

41. Spermidine acetyltransferase (spermine), EC 2.3.1.57
   2 Acetyl-CoA + Spermine → 2 H+ + 2 CoA + N1,N12-Diacetylspermine  (cytosol)
   Genes: EABAIN_08700

42. 1-octanal dehydrogenase (NAD+), EC 1.2.1.3, 1.1.1.70
   H2O + NAD + octanal ⇌ 2 H+ + NADH + octanoate  (cytosol)
   Genes: EABAIN_11850
   MetaNetX MNXR95760

43. fatty aldehyde dehydrogenase, EC 1.2.1.3, 1.1.1.70
   H2O + NAD + 1-Octanal ⇌ 2 H+ + NADH + octanoate  (cytosol)
   Genes: EABAIN_11850

44. didemethylcitalopram:oxygen oxidoreductase(deaminating)(flavin-containing), EC 1.4.3.4, 1.4.3.9
   H2O + O2 + Didemethylcitalopram → NH3 + H2O2 + Citalopram aldehyde  (cytosol)
   Genes: EABAIN_01290
   KEGG R08348; MetaNetX MNXR97217

45. Citalopram:oxygen oxidoreductase(deaminating)(flavin-containing), EC 1.4.3.4, 1.4.3.9
   H2O + O2 + Citalopram → H2O2 + Citalopram aldehyde + (CH3)2NH  (cytosol)
   Genes: EABAIN_01290
   KEGG R08346; MetaNetX MNXR111897

46. Demethylcitalopram:oxygen oxidoreductase(deaminating)(flavin-containing), EC 1.4.3.4, 1.4.3.9
   H2O + O2 + Demethylcitalopram → H2O2 + Methanamine + Citalopram aldehyde  (cytosol)
   Genes: EABAIN_01290
   KEGG R08347; MetaNetX MNXR111898

47. aldehyde dehydrogenase, putative / antiquitin, putative, EC 1.2.1.3, 1.1.1.70
   H2O + NADP + Acetaldehyde → 2 H+ + NADPH + Acetate  (cytosol)
   Genes: EABAIN_11850

48. 3-Butyn-1-al:NAD+ oxidoreductase, EC 1.2.1.3, 1.1.1.70
   H2O + NAD + 3-Butyn-1-al ⇌ 2 H+ + NADH + 3-Butynoate  (cytosol)
   Genes: EABAIN_11850

Subsystem: putrescine degradation III